AGORA2 Escherichia coli EPECa14: Miscellaneous
Organism: Escherichia coli EPECa14
16 reactions and 31 genes.

1. ADP:alpha-D-aldose-1-phosphate adenylyltransferase
   ADP + beta-L-Aldose 1-phosphate <-> ADP-aldose + hydrogenphosphate  (cytosol)
   Genes: WP_001090394.1

2. Amide hydrolase
   Amide + Water <-> R total + Ammonium  (cytosol)
   Genes: WP_001298964.1 or ECEPECA14_RS14215

3. cyclic 2,3-diphosphoglycerate synthase
   2,3-bisphosphonato-D-glycerate(5-) + ATP + proton <-> ADP + Cyclic 2,3-bisphospho-D-glycerate + hydrogenphosphate  (cytosol)
   Genes: WP_001219242.1 or ECEPECA14_RS11595

4. D-Glyceraldehyde 3-phosphate phosphatase
   L-arginine + Glyceraldehyde 3-phosphate <-> proton + L-N2-(2-Carboxyethyl)arginine + hydrogenphosphate  (cytosol)
   Genes: WP_000357259.1 or ECEPECA14_RS09505

5. Carboxylic Acid Dissociation, EC 4.2.1.1
   Carbon dioxide + Water <-> proton + Bicarbonate  (cytosol)
   Genes: WP_000658652.1 or ECEPECA14_RS23860 or WP_000651599.1 or ECEPECA14_RS00035

6. Peptidylproline Cis-Trans-Isomerase, EC 5.2.1.8
   Peptidylproline-(Omega=0) <-> Peptidylproline-(Omega=180)  (cytosol)
   Genes: WP_000969393.1 or WP_000861334.1

7. Aminoacyl-tRNA Aminoacylhydrolase, EC 3.1.1.29
   N-Substituted-Aminoacyl-tRNA + Water -> N-Substituted-Amino-Acid + tRNA  (cytosol)
   Genes: ECEPECA14_RS12805

8. S-Adenosyl-L-Methionine:2- (3-Carboxy-3-Aminopropyl)-L-Histidine Methyltransferase, EC 2.1.1.98
   Peptide-2-[3-Carboxy-3-(Methylammonio)Propyl]-L-Histidine + S-Adenosyl-L-homocysteine + proton <-> Peptide-2-(3-Carboxy-3-Aminopropyl)-L-Histidine + S-Adenosyl-L-methionine  (cytosol)
   Genes: WP_000068701.1

9. alcohol:NAD+ oxidoreductase
   2-Hydroxymethylnaphthalene + Nicotinamide adenine dinucleotide <-> 2-Naphthaldehyde + proton + Nicotinamide adenine dinucleotide - reduced  (cytosol)
   Genes: WP_000737339.1 or WP_001345756.1 or ECEPECA14_RS04740 or ECEPECA14_RS22560 or ECEPECA14_RS24940 or ECEPECA14_RS14010 or ECEPECA14_RS22010

10. alcohol:NAD+ oxidoreductase
   1-Hydroxymethylnaphthalene + Nicotinamide adenine dinucleotide <-> 1-Naphthaldehyde + proton + Nicotinamide adenine dinucleotide - reduced  (cytosol)
   Genes: WP_000737339.1 or ECEPECA14_RS24940 or ECEPECA14_RS22010 or ECEPECA14_RS14010 or WP_001345756.1 or ECEPECA14_RS04740 or ECEPECA14_RS22560

11. Orthophosphoric-monoester phosphohydrolase (alkaline optimum)
   Water + Phosphate monoester <-> proton + alcohol + hydrogenphosphate  (cytosol)
   Genes: WP_000985541.1

12. NAD+:peptide-diphthamide N-(ADP-D-ribosyl)transferase
   Nicotinamide adenine dinucleotide + Peptide diphthamide <-> proton + Nicotinamide + Peptide N-(ADP-D-ribosyl)diphthamide  (cytosol)
   Genes: WP_000477811.1 or ECEPECA14_RS23160

13. primary_alcohol:NAD+ oxidoreductase
   Primary alcohol + Nicotinamide adenine dinucleotide <-> Aldehyde + proton + Nicotinamide adenine dinucleotide - reduced  (cytosol)
   Genes: ECEPECA14_RS24940 or ECEPECA14_RS14010 or ECEPECA14_RS22010 or WP_001345756.1 or ECEPECA14_RS04740 or ECEPECA14_RS22560 or WP_000737339.1

14. [Acetyl-CoA carboxylase] phosphate phosphohydrolase
   [Acetyl-CoA carboxylase] phosphate + Water <-> [Acetyl-CoA carboxylase] + proton + hydrogenphosphate  (cytosol)
   Genes: WP_000482901.1 or WP_000057871.1

15. Peroxidase (Multiple Substrates), EC 1.11.1.21, 1.11.1.6, 1.11.1.7
   Hydrogen peroxide + methanol -> formaldehyde + 2 Water  (cytosol)
   Genes: (ECEPECA14_RS20505 or ECEPECA14_RS03715 or ECEPECA14_RS07840) or (WP_001199164.1 or ECEPECA14_RS20505 or ECEPECA14_RS07840)

16. Secondary_alcohol:NAD+ oxidoreductase
   Secondary alcohol + Nicotinamide adenine dinucleotide <-> proton + Ketone + Nicotinamide adenine dinucleotide - reduced  (cytosol)
   Genes: WP_000737339.1 or ECEPECA14_RS22560 or ECEPECA14_RS04740 or WP_001345756.1 or ECEPECA14_RS14010 or ECEPECA14_RS22010 or ECEPECA14_RS24940

Genes: WP_001090394.1, WP_001298964.1, ECEPECA14_RS14215, WP_001219242.1, ECEPECA14_RS11595, WP_000357259.1, ECEPECA14_RS09505, WP_000658652.1, ECEPECA14_RS23860, WP_000651599.1, ECEPECA14_RS00035, WP_000969393.1, WP_000861334.1, ECEPECA14_RS12805, WP_000068701.1, WP_000737339.1, WP_001345756.1, ECEPECA14_RS04740, ECEPECA14_RS22560, ECEPECA14_RS24940, ECEPECA14_RS14010, ECEPECA14_RS22010, WP_000985541.1, WP_000477811.1, ECEPECA14_RS23160, WP_000482901.1, WP_000057871.1, ECEPECA14_RS20505, ECEPECA14_RS03715, ECEPECA14_RS07840, WP_001199164.1